# Cardiolipin Biosynthesis CL(i-13:0/i-12:0/a-21:0/i-19:0) (SMP0056969, PW057890)

Organism: Homo sapiens
Category: Metabolite Pathway / Disease

## Description
Cardiolipin (CL) is an important component of the inner mitochondrial membrane where it constitutes about 20% of the total lipid composition. It is essential for the optimal function of numerous enzymes that are involved in mitochondrial energy metabolism. (Wikipedia) Cardiolipin biosynthesis occurs mainly in the mitochondria, but there also exists an alternative synthesis route for CDP-diacylglycerol that takes place in the endoplasmic reticulum. This second route may supplement this pathway. All membrane-localized enzymes are coloured dark green in the image. First, dihydroxyacetone phosphate (or glycerone phosphate) from glycolysis is used by the cytosolic enzyme glycerol-3-phosphate dehydrogenase [NAD(+)] to synthesize sn-glycerol 3-phosphate. Second, the mitochondrial outer membrane enzyme glycerol-3-phosphate acyltransferase esterifies an acyl-group to the sn-1 position of sn-glycerol 3-phosphate to form 1-acyl-sn-glycerol 3-phosphate (lysophosphatidic acid or LPA). Third, the enzyme 1-acyl-sn-glycerol-3-phosphate acyltransferase converts LPA into phosphatidic acid (PA or 1,2-diacyl-sn-glycerol 3-phosphate) by esterifying an acyl-group to the sn-2 position of the glycerol backbone. PA is then transferred to the inner mitochondrial membrane to continue cardiolipin synthesis. Fourth, magnesium-dependent phosphatidate cytidylyltransferase catalyzes the conversion of PA into CDP-diacylglycerol. Fifth, CDP-diacylglycerol--glycerol-3-phosphate 3-phosphatidyltransferase synthesizes phosphatidylglycerophosphate (PGP). Sixth, phosphatidylglycerophosphatase and protein-tyrosine phosphatase dephosphorylates PGP to form phosphatidylglycerol (PG). Last, cardiolipin synthase catalyzes the synthesis of cardiolipin by transferring a phosphatidyl group from a second CDP-diacylglycerol to PG. It requires a divalent metal cation cofactor. Newly synthesized cardiolipins undergo remodeling, a process carried out by the enzyme tafazzin. A mutated tafazzin gene disrupts this post-synthetic remodeling and causes Barth syndrome (BTHS), an X-linked human disease (PMID: 16973164). BTHS patients seem to lack acyl specificity and consequently, many potential cardiolipin species can exist (PMID: 16226238).

## Reactions and transport
1. NADH + Dihydroxyacetone phosphate + Hydrogen Ion => NAD + Glycerol 3-phosphate; catalyst: Glycerol-3-phosphate dehydrogenase [NAD(+)], cytoplasmic (GPD1)
2. Isotridecanoyl-CoA + Glycerol 3-phosphate => Coenzyme A + LPA(i-13:0/0:0); catalyst: Glycerol-3-phosphate acyltransferase 1, mitochondrial (GPAM)
3. LPA(i-13:0/0:0) + Isododecanoyl-CoA => Coenzyme A + PA(i-13:0/i-12:0); catalyst: 1-acyl-sn-glycerol-3-phosphate acyltransferase epsilon (AGPAT5)
4. Cytidine triphosphate + PA(i-13:0/i-12:0) => CDP-DG(i-13:0/i-12:0) + Pyrophosphate; catalyst: Phosphatidate cytidylyltransferase 2 (CDS2); EC 2.7.7.41
5. CDP-DG(i-13:0/i-12:0) + Glycerol 3-phosphate => Cytidine monophosphate + PGP(i-13:0/i-12:0); catalyst: CDP-diacylglycerol--glycerol-3-phosphate 3-phosphatidyltransferase, mitochondrial (PGS1); EC 2.7.8.5
6. Water + PGP(i-13:0/i-12:0) => PG(i-13:0/i-12:0) + Phosphate; catalyst: Phosphatidylglycerophosphatase and protein-tyrosine phosphatase 1 (PTPMT1)
7. CDP-DG(a-21:0/i-19:0) + PG(i-13:0/i-12:0) => Cytidine monophosphate + CL(i-13:0/i-12:0/a-21:0/i-19:0); catalyst: Cardiolipin synthase (CRLS1)

## Linked pathways
Glycolysis via Dihydroxyacetone phosphate

## Proteins
Phosphatidate cytidylyltransferase 2 (CDS2, O95674); Cardiolipin synthase (CRLS1, Q9UJA2); CDP-diacylglycerol--glycerol-3-phosphate 3-phosphatidyltransferase, mitochondrial (PGS1, Q32NB8); Glycerol-3-phosphate acyltransferase 1, mitochondrial (GPAM, Q9HCL2); Glycerol-3-phosphate dehydrogenase [NAD(+)], cytoplasmic (GPD1, P21695); Phosphatidylglycerophosphatase and protein-tyrosine phosphatase 1 (PTPMT1, Q8WUK0); 1-acyl-sn-glycerol-3-phosphate acyltransferase epsilon (AGPAT5, Q9NUQ2)

## Metabolites
CDP-DG(a-21:0/i-19:0); CDP-DG(i-13:0/i-12:0); CL(i-13:0/i-12:0/a-21:0/i-19:0); Coenzyme A; Cytidine monophosphate; Cytidine triphosphate; Dihydroxyacetone phosphate; Glycerol 3-phosphate; Hydrogen Ion; Isododecanoyl-CoA; Isotridecanoyl-CoA; LPA(i-13:0/0:0); NAD; NADH; PA(i-13:0/i-12:0); PG(i-13:0/i-12:0); PGP(i-13:0/i-12:0); Phosphate; Pyrophosphate; Water

## References
PMID 16678169, PMID 21173190, PMID 22409430, PMID 18238778, PMID 16460752, PMID 24549054, PMID 7772607, PMID 14702039, PMID 17974005